Bl_obeum_A2162 (cumbof/muODE): salinosporamide A biosynthesis
Organism: an organism or community that the file does not name
11 reactions and 1 gene.

- Phosphate + Adenosine ⇌ Adenine + Ribose 1-phosphate in the cytosol. Adenosine:phosphate alpha-D-ribosyltransferase (EC 2.4.2.1), encoded by NZ_DS483518_1_75.
- Phosphate + Deoxyadenosine ⇌ Adenine + deoxyribose-1-phosphate in the cytosol. Deoxyadenosine:orthophosphate ribosyltransferase (EC 2.4.2.1), encoded by NZ_DS483518_1_75.
- Phosphate + Deoxyguanosine ⇌ Guanine + deoxyribose-1-phosphate in the cytosol. Deoxyguanosine:orthophosphate ribosyltransferase (EC 2.4.2.1), encoded by NZ_DS483518_1_75.
- Phosphate + Guanosine ⇌ Ribose 1-phosphate + Guanine in the cytosol. guanosine:phosphate alpha-D-ribosyltransferase (EC 2.4.2.1), encoded by NZ_DS483518_1_75.
- Phosphate + Inosine ⇌ Ribose 1-phosphate + HYXN in the cytosol. inosine:phosphate alpha-D-ribosyltransferase (EC 2.4.2.1), encoded by NZ_DS483518_1_75.
- Phosphate + Deoxyinosine ⇌ HYXN + deoxyribose-1-phosphate in the cytosol. Deoxyinosine:orthophosphate ribosyltransferase (EC 2.4.2.1), encoded by NZ_DS483518_1_75.
- Phosphate + Deoxyuridine ⇌ Uracil + deoxyribose-1-phosphate in the cytosol. deoxyuridine:orthophosphate 2-deoxy-D-ribosyltransferase (EC 2.4.2.3, 2.4.2.2), encoded by NZ_DS483518_1_75.
- Phosphate + Nebularine ⇌ Ribose 1-phosphate + Purine in the cytosol. purine-nucleoside:phosphate ribosyltransferase (EC 2.4.2.1), encoded by NZ_DS483518_1_75.
- Phosphate + N-Ribosylnicotinamide → H+ + Ribose 1-phosphate + Nicotinamide in the cytosol. N-Ribosylnicotinamide:orthophosphate ribosyltransferase (EC 2.4.2.1), encoded by NZ_DS483518_1_75.
- Phosphate + Nicotinate D-ribonucleoside → H+ + Ribose 1-phosphate + Niacin in the cytosol. Nicotinate D-ribonucleoside:orthophosphate ribosyltransferase (EC 2.4.2.1), encoded by NZ_DS483518_1_75.
- Phosphate + Xanthosine → Ribose 1-phosphate + XAN in the cytosol. Xanthosine:orthophosphate ribosyltransferase (EC 2.4.2.1), encoded by NZ_DS483518_1_75.